Heme metabolism in Mycobacterium tuberculosis H37Rv
Subsystem of Galagan2015 (erolkavvas/iEK1011_materials), a genome-scale metabolic model of Mycobacterium tuberculosis H37Rv. It holds 12 reactions and 11 genes.

1. glutamyl-tRNA synthase, gltS
   GLU + ATP → TRNA_GLU + PPi + AMP  (cytoplasm)
   Genes: gltS

2. glutamyl-trna reductase, hemA
   TRNA_GLU + NADPH → GLU1SEMIALD + NADP  (cytoplasm)
   Genes: hemA

3. glutamate-1-semialdehyde 2,1-aminomutase, hemL
   GLU1SEMIALD → 5_AMINO_LEVULINATE  (cytoplasm)
   Genes: hemL

4. delta-aminolevulinic acid dehydratase, hemB
   2 5_AMINO_LEVULINATE → PORPHOBILILOGIN  (cytoplasm)
   Genes: hemB

5. porphobilinogen deaminase, hemC
   4 PORPHOBILILOGIN → 4 NH3 + Hydroxymethylbilane  (cytoplasm)
   Genes: hemC

6. uroporphyrin-iii c-methyltransferase / Uroporphyrinogen-III synthase, cysG
   Hydroxymethylbilane → UROPORPHYRINOGEN_III  (cytoplasm)
   Genes: hemD

7. Probable uroporphyrinogen decarboxylase, hemE
   UROPORPHYRINOGEN_III → CoproporphyrinogenIII + 4 CO2  (cytoplasm)
   Genes: hemE

8. coproporphyrinogen:oxygen oxidoreductase (decarboxylating)
   CoproporphyrinogenIII + 2 O2 → 2 H2O2 + ProtoporphyrinogenIX + 2 CO2  (cytoplasm)

9. Probable protoporphyrinogen oxidase, hemY' or hemK
   ProtoporphyrinogenIX + 1.5 O2 → Protoporphyrin  (cytoplasm)
   Genes: hemY or hemK

10. ferrochelatase, hemZ
   Protoporphyrin + FE2 → PROTOHEME_FE2  (cytoplasm)
   Genes: hemZ

11. alkyl or aryl transferase
   PROTOHEME_FE2 + FPP → PPi + HEME_FE2  (cytoplasm)

12. Probable oxygen-independent coproporphyrinogen III oxidase
   2 SAM + CoproporphyrinogenIII → ProtoporphyrinogenIX + 2 CO2 + 2 MET  (cytoplasm)
   Genes: hemN